The Consensus Genome-Scale Metabolic Model of Yeast (hongzhonglu/digital_cell_course): Glycerolipid metabolism (part 2 of 2)
Organism: Saccharomyces cerevisiae S288C
188 reactions and 25 genes.

reaction | equation | compartment | EC | gene rule | PMID
r_3335: PA kinase (1-18:1, 2-16:1), Golgi membrane | phosphatidate (1-18:1, 2-16:1) + H+ + ATP <-> ADP + 1,2-diacylglycerol 3-diphosphate (1-18:1, 2-16:1) | Golgi membrane | - | - | -
r_3336: PA kinase (1-16:0, 2-18:1), Golgi membrane | phosphatidate (1-16:0, 2-18:1) + H+ + ATP <-> ADP + 1,2-diacylglycerol 3-diphosphate (1-16:0, 2-18:1) | Golgi membrane | - | - | -
r_3337: PA kinase (1-16:1, 2-18:1), Golgi membrane | phosphatidate (1-16:1, 2-18:1) + H+ + ATP <-> ADP + 1,2-diacylglycerol 3-diphosphate (1-16:1, 2-18:1) | Golgi membrane | - | - | -
r_3338: PA kinase (1-18:0, 2-18:1), Golgi membrane | phosphatidate (1-18:0, 2-18:1) + H+ + ATP <-> ADP + 1,2-diacylglycerol 3-diphosphate (1-18:0, 2-18:1) | Golgi membrane | - | - | -
r_3339: PA kinase (1-18:1, 2-18:1), Golgi membrane | phosphatidate (1-18:1, 2-18:1) + H+ + ATP <-> ADP + 1,2-diacylglycerol 3-diphosphate (1-18:1, 2-18:1) | Golgi membrane | - | - | -
r_4277: acyl-CoA:sn-glycerol-3-phosphate 1-O-acyltransferase | Acyl-CoA + 1-acyl-sn-glycerol 3-phosphate <-> CoA + 1,2-diacyl-sn-glycerol 3-phosphate | endoplasmic reticulum | 2.3.1.51 | ICT1 [YLR099C] or LOA1 [YPR139C] | -
r_4342: Glycerol-2-phosphate phosphohydrolase | H2O + glycerol 2-phosphate(2-) -> glycerol + phosphate | cytoplasm | 3.1.3.19 | - | -
r_4435: glycerol-1-phosphate phosphohydrolase | H2O + glycerol 1-phosphate -> glycerol + phosphate | cytoplasm | - | GPP1 [YIL053W] or GPP2 [YER062C] | -
r_2352: PA phosphatase (1-16:0, 2-16:1), vacuolar membrane | phosphatidate (1-16:0, 2-16:1) + H2O -> phosphate + diglyceride (1-16:0, 2-16:1) + 2 H+ | vacuolar membrane | 3.1.3.4, 3.1.3.81 | DPP1 [YDR284C] | 22345606
r_2353: PA phosphatase (1-16:0, 2-18:1), vacuolar membrane | H2O + phosphatidate (1-16:0, 2-18:1) -> phosphate + diglyceride (1-16:0, 2-18:1) + 2 H+ | vacuolar membrane | 3.1.3.4, 3.1.3.81 | DPP1 [YDR284C] | 22345606
r_2354: PA phosphatase (1-16:1, 2-16:1), vacuolar membrane | H2O + phosphatidate (1-16:1, 2-16:1) -> phosphate + diglyceride (1-16:1, 2-16:1) + 2 H+ | vacuolar membrane | 3.1.3.4, 3.1.3.81 | DPP1 [YDR284C] | 22345606
r_2355: PA phosphatase (1-16:1, 2-18:1), vacuolar membrane | H2O + phosphatidate (1-16:1, 2-18:1) -> phosphate + diglyceride (1-16:1, 2-18:1) + 2 H+ | vacuolar membrane | 3.1.3.4, 3.1.3.81 | DPP1 [YDR284C] | 22345606
r_2356: PA phosphatase (1-18:0, 2-16:1), vacuolar membrane | H2O + phosphatidate (1-18:0, 2-16:1) -> phosphate + diglyceride (1-18:0, 2-16:1) + 2 H+ | vacuolar membrane | 3.1.3.4, 3.1.3.81 | DPP1 [YDR284C] | 22345606
r_2357: PA phosphatase (1-18:0, 2-18:1), vacuolar membrane | H2O + phosphatidate (1-18:0, 2-18:1) -> phosphate + diglyceride (1-18:0, 2-18:1) + 2 H+ | vacuolar membrane | 3.1.3.4, 3.1.3.81 | DPP1 [YDR284C] | 22345606
r_2358: PA phosphatase (1-18:1, 2-16:1), vacuolar membrane | H2O + phosphatidate (1-18:1, 2-16:1) -> phosphate + diglyceride (1-18:1, 2-16:1) + 2 H+ | vacuolar membrane | 3.1.3.4, 3.1.3.81 | DPP1 [YDR284C] | 22345606
r_2359: PA phosphatase (1-18:1, 2-18:1), vacuolar membrane | H2O + phosphatidate (1-18:1, 2-18:1) -> phosphate + diglyceride (1-18:1, 2-18:1) + 2 H+ | vacuolar membrane | 3.1.3.4, 3.1.3.81 | DPP1 [YDR284C] | 22345606
r_2400: diacylglycerol acyltransferase (1-16:0, 2-16:1, 3-16:0), lipid particle | palmitoyl-CoA + diglyceride (1-16:0, 2-16:1) -> CoA + triglyceride (1-16:0, 2-16:1, 3-16:0) | lipid particle | 2.3.1.20, 2.3.1.22 | DGA1 [YOR245C] | 22345606
r_3264: TAG lipase (1-16:0, 2-16:1, 3-16:0), lipid particle | triglyceride (1-16:0, 2-16:1, 3-16:0) + H2O -> H+ + palmitate + diglyceride (1-16:0, 2-16:1) | lipid particle | 3.1.1.-, 3.1.1.3 | LDH1 [YBR204C] or TGL4 [YKR089C] or TGL3 [YMR313C] or TGL5 [YOR081C] or ATG15 [YCR068W] | 22345606
r_2408: diacylglycerol acyltransferase (1-16:0, 2-16:1, 3-16:1), lipid particle | palmitoleoyl-CoA(4-) + diglyceride (1-16:0, 2-16:1) -> CoA + triglyceride (1-16:0, 2-16:1, 3-16:1) | lipid particle | 2.3.1.20, 2.3.1.22 | DGA1 [YOR245C] | 22345606
r_3265: TAG lipase (1-16:0, 2-16:1, 3-16:1), lipid particle | triglyceride (1-16:0, 2-16:1, 3-16:1) + H2O -> H+ + palmitoleate + diglyceride (1-16:0, 2-16:1) | lipid particle | 3.1.1.-, 3.1.1.3 | LDH1 [YBR204C] or TGL4 [YKR089C] or TGL3 [YMR313C] or TGL5 [YOR081C] | 22345606
r_2416: diacylglycerol acyltransferase (1-16:0, 2-16:1, 3-18:0), lipid particle | stearoyl-CoA + diglyceride (1-16:0, 2-16:1) -> CoA + triglyceride (1-16:0, 2-16:1, 3-18:0) | lipid particle | 2.3.1.20, 2.3.1.22 | DGA1 [YOR245C] | 22345606
r_3266: TAG lipase (1-16:0, 2-16:1, 3-18:0), lipid particle | triglyceride (1-16:0, 2-16:1, 3-18:0) + H2O -> H+ + stearate + diglyceride (1-16:0, 2-16:1) | lipid particle | 3.1.1.-, 3.1.1.3 | LDH1 [YBR204C] or TGL4 [YKR089C] or TGL3 [YMR313C] or TGL5 [YOR081C] | 22345606
r_2424: diacylglycerol acyltransferase (1-16:0, 2-16:1, 3-18:1), lipid particle | oleoyl-CoA + diglyceride (1-16:0, 2-16:1) -> CoA + triglyceride (1-16:0, 2-16:1, 3-18:1) | lipid particle | 2.3.1.20, 2.3.1.22 | DGA1 [YOR245C] | 22345606
r_3267: TAG lipase (1-16:0, 2-16:1, 3-18:1), lipid particle | triglyceride (1-16:0, 2-16:1, 3-18:1) + H2O -> H+ + oleate + diglyceride (1-16:0, 2-16:1) | lipid particle | 3.1.1.-, 3.1.1.3 | LDH1 [YBR204C] or TGL4 [YKR089C] or TGL3 [YMR313C] or TGL5 [YOR081C] | 22345606
r_2401: diacylglycerol acyltransferase (1-16:0, 2-18:1, 3-16:0), lipid particle | palmitoyl-CoA + diglyceride (1-16:0, 2-18:1) -> CoA + triglyceride (1-16:0, 2-18:1, 3-16:0) | lipid particle | 2.3.1.20, 2.3.1.22 | DGA1 [YOR245C] | 22345606
r_3280: TAG lipase (1-16:0, 2-18:1, 3-16:0), lipid particle | triglyceride (1-16:0, 2-18:1, 3-16:0) + H2O -> H+ + palmitate + diglyceride (1-16:0, 2-18:1) | lipid particle | 3.1.1.-, 3.1.1.3 | LDH1 [YBR204C] or TGL4 [YKR089C] or TGL3 [YMR313C] or TGL5 [YOR081C] | 22345606
r_2409: diacylglycerol acyltransferase (1-16:0, 2-18:1, 3-16:1), lipid particle | palmitoleoyl-CoA(4-) + diglyceride (1-16:0, 2-18:1) -> CoA + triglyceride (1-16:0, 2-18:1, 3-16:1) | lipid particle | 2.3.1.20, 2.3.1.22 | DGA1 [YOR245C] | 22345606
r_3281: TAG lipase (1-16:0, 2-18:1, 3-16:1), lipid particle | triglyceride (1-16:0, 2-18:1, 3-16:1) + H2O -> H+ + palmitoleate + diglyceride (1-16:0, 2-18:1) | lipid particle | 3.1.1.-, 3.1.1.3 | LDH1 [YBR204C] or TGL4 [YKR089C] or TGL3 [YMR313C] or TGL5 [YOR081C] | 22345606
r_2417: diacylglycerol acyltransferase (1-16:0, 2-18:1, 3-18:0), lipid particle | stearoyl-CoA + diglyceride (1-16:0, 2-18:1) -> CoA + triglyceride (1-16:0, 2-18:1, 3-18:0) | lipid particle | 2.3.1.20, 2.3.1.22 | DGA1 [YOR245C] | 22345606
r_3282: TAG lipase (1-16:0, 2-18:1, 3-18:0), lipid particle | triglyceride (1-16:0, 2-18:1, 3-18:0) + H2O -> H+ + stearate + diglyceride (1-16:0, 2-18:1) | lipid particle | 3.1.1.-, 3.1.1.3 | LDH1 [YBR204C] or TGL4 [YKR089C] or TGL3 [YMR313C] or TGL5 [YOR081C] | 22345606
r_2425: diacylglycerol acyltransferase (1-16:0, 2-18:1, 3-18:1), lipid particle | oleoyl-CoA + diglyceride (1-16:0, 2-18:1) -> CoA + triglyceride (1-16:0, 2-18:1, 3-18:1) | lipid particle | 2.3.1.20, 2.3.1.22 | DGA1 [YOR245C] | 22345606
r_3283: TAG lipase (1-16:0, 2-18:1, 3-18:1), lipid particle | triglyceride (1-16:0, 2-18:1, 3-18:1) + H2O -> H+ + oleate + diglyceride (1-16:0, 2-18:1) | lipid particle | 3.1.1.-, 3.1.1.3 | LDH1 [YBR204C] or TGL4 [YKR089C] or TGL3 [YMR313C] or TGL5 [YOR081C] | 22345606
r_2402: diacylglycerol acyltransferase (1-16:1, 2-16:1, 3-16:0), lipid particle | palmitoyl-CoA + diglyceride (1-16:1, 2-16:1) -> CoA + triglyceride (1-16:1, 2-16:1, 3-16:0) | lipid particle | 2.3.1.20, 2.3.1.22 | DGA1 [YOR245C] | 22345606
r_3268: TAG lipase (1-16:1, 2-16:1, 3-16:0), lipid particle | triglyceride (1-16:1, 2-16:1, 3-16:0) + H2O -> H+ + palmitate + diglyceride (1-16:1, 2-16:1) | lipid particle | 3.1.1.-, 3.1.1.3 | LDH1 [YBR204C] or TGL4 [YKR089C] or TGL3 [YMR313C] or TGL5 [YOR081C] | 22345606
r_2410: diacylglycerol acyltransferase (1-16:1, 2-16:1, 3-16:1), lipid particle | palmitoleoyl-CoA(4-) + diglyceride (1-16:1, 2-16:1) -> CoA + triglyceride (1-16:1, 2-16:1, 3-16:1) | lipid particle | 2.3.1.20, 2.3.1.22 | DGA1 [YOR245C] | 22345606
r_3269: TAG lipase (1-16:1, 2-16:1, 3-16:1), lipid particle | triglyceride (1-16:1, 2-16:1, 3-16:1) + H2O -> H+ + palmitoleate + diglyceride (1-16:1, 2-16:1) | lipid particle | 3.1.1.-, 3.1.1.3 | LDH1 [YBR204C] or TGL4 [YKR089C] or TGL3 [YMR313C] or TGL5 [YOR081C] | 22345606
r_2418: diacylglycerol acyltransferase (1-16:1, 2-16:1, 3-18:0), lipid particle | stearoyl-CoA + diglyceride (1-16:1, 2-16:1) -> CoA + triglyceride (1-16:1, 2-16:1, 3-18:0) | lipid particle | 2.3.1.20, 2.3.1.22 | DGA1 [YOR245C] | 22345606
r_3270: TAG lipase (1-16:1, 2-16:1, 3-18:0), lipid particle | triglyceride (1-16:1, 2-16:1, 3-18:0) + H2O -> H+ + stearate + diglyceride (1-16:1, 2-16:1) | lipid particle | 3.1.1.-, 3.1.1.3 | LDH1 [YBR204C] or TGL4 [YKR089C] or TGL3 [YMR313C] or TGL5 [YOR081C] | 22345606
r_2426: diacylglycerol acyltransferase (1-16:1, 2-16:1, 3-18:1), lipid particle | oleoyl-CoA + diglyceride (1-16:1, 2-16:1) -> CoA + triglyceride (1-16:1, 2-16:1, 3-18:1) | lipid particle | 2.3.1.20, 2.3.1.22 | DGA1 [YOR245C] | 22345606
r_3271: TAG lipase (1-16:1, 2-16:1, 3-18:1), lipid particle | triglyceride (1-16:1, 2-16:1, 3-18:1) + H2O -> H+ + oleate + diglyceride (1-16:1, 2-16:1) | lipid particle | 3.1.1.-, 3.1.1.3 | LDH1 [YBR204C] or TGL4 [YKR089C] or TGL3 [YMR313C] or TGL5 [YOR081C] | 22345606
r_3297: DAG lipase (1-16:1, 2-16:1), lipid particle | diglyceride (1-16:1, 2-16:1) + H2O -> H+ + palmitoleate + 1-monoglyceride (16:1) | lipid particle | 3.1.1.3 | ATG15 [YCR068W] or TGL3 [YMR313C] | 22345606
r_2403: diacylglycerol acyltransferase (1-16:1, 2-18:1, 3-16:0), lipid particle | palmitoyl-CoA + diglyceride (1-16:1, 2-18:1) -> CoA + triglyceride (1-16:1, 2-18:1, 3-16:0) | lipid particle | 2.3.1.20, 2.3.1.22 | DGA1 [YOR245C] | 22345606
r_3284: TAG lipase (1-16:1, 2-18:1, 3-16:0), lipid particle | triglyceride (1-16:1, 2-18:1, 3-16:0) + H2O -> H+ + palmitate + diglyceride (1-16:1, 2-18:1) | lipid particle | 3.1.1.-, 3.1.1.3 | LDH1 [YBR204C] or TGL4 [YKR089C] or TGL3 [YMR313C] or TGL5 [YOR081C] | 22345606
r_2411: diacylglycerol acyltransferase (1-16:1, 2-18:1, 3-16:1), lipid particle | palmitoleoyl-CoA(4-) + diglyceride (1-16:1, 2-18:1) -> CoA + triglyceride (1-16:1, 2-18:1, 3-16:1) | lipid particle | 2.3.1.20, 2.3.1.22 | DGA1 [YOR245C] | 22345606
r_3285: TAG lipase (1-16:1, 2-18:1, 3-16:1), lipid particle | triglyceride (1-16:1, 2-18:1, 3-16:1) + H2O -> H+ + palmitoleate + diglyceride (1-16:1, 2-18:1) | lipid particle | 3.1.1.-, 3.1.1.3 | LDH1 [YBR204C] or TGL4 [YKR089C] or TGL3 [YMR313C] or TGL5 [YOR081C] | 22345606
r_2419: diacylglycerol acyltransferase (1-16:1, 2-18:1, 3-18:0), lipid particle | stearoyl-CoA + diglyceride (1-16:1, 2-18:1) -> CoA + triglyceride (1-16:1, 2-18:1, 3-18:0) | lipid particle | 2.3.1.20, 2.3.1.22 | DGA1 [YOR245C] | 22345606
r_3286: TAG lipase (1-16:1, 2-18:1, 3-18:0), lipid particle | triglyceride (1-16:1, 2-18:1, 3-18:0) + H2O -> H+ + stearate + diglyceride (1-16:1, 2-18:1) | lipid particle | 3.1.1.-, 3.1.1.3 | LDH1 [YBR204C] or TGL4 [YKR089C] or TGL3 [YMR313C] or TGL5 [YOR081C] | 22345606
r_2427: diacylglycerol acyltransferase (1-16:1, 2-18:1, 3-18:1), lipid particle | oleoyl-CoA + diglyceride (1-16:1, 2-18:1) -> CoA + triglyceride (1-16:1, 2-18:1, 3-18:1) | lipid particle | 2.3.1.20, 2.3.1.22 | DGA1 [YOR245C] | 22345606
r_3287: TAG lipase (1-16:1, 2-18:1, 3-18:1), lipid particle | triglyceride (1-16:1, 2-18:1, 3-18:1) + H2O -> H+ + oleate + diglyceride (1-16:1, 2-18:1) | lipid particle | 3.1.1.-, 3.1.1.3 | LDH1 [YBR204C] or TGL4 [YKR089C] or TGL3 [YMR313C] or TGL5 [YOR081C] | 22345606
r_2404: diacylglycerol acyltransferase (1-18:0, 2-16:1, 3-16:0), lipid particle | palmitoyl-CoA + diglyceride (1-18:0, 2-16:1) -> CoA + triglyceride (1-18:0, 2-16:1, 3-16:0) | lipid particle | 2.3.1.20, 2.3.1.22 | DGA1 [YOR245C] | 22345606
r_3272: TAG lipase (1-18:0, 2-16:1, 3-16:0), lipid particle | triglyceride (1-18:0, 2-16:1, 3-16:0) + H2O -> H+ + palmitate + diglyceride (1-18:0, 2-16:1) | lipid particle | 3.1.1.-, 3.1.1.3 | LDH1 [YBR204C] or TGL4 [YKR089C] or TGL3 [YMR313C] or TGL5 [YOR081C] | 22345606
r_2412: diacylglycerol acyltransferase (1-18:0, 2-16:1, 3-16:1), lipid particle | palmitoleoyl-CoA(4-) + diglyceride (1-18:0, 2-16:1) -> CoA + triglyceride (1-18:0, 2-16:1, 3-16:1) | lipid particle | 2.3.1.20, 2.3.1.22 | DGA1 [YOR245C] | 22345606
r_3273: TAG lipase (1-18:0, 2-16:1, 3-16:1), lipid particle | triglyceride (1-18:0, 2-16:1, 3-16:1) + H2O -> H+ + palmitoleate + diglyceride (1-18:0, 2-16:1) | lipid particle | 3.1.1.-, 3.1.1.3 | LDH1 [YBR204C] or TGL4 [YKR089C] or TGL3 [YMR313C] or TGL5 [YOR081C] | 22345606
r_2420: diacylglycerol acyltransferase (1-18:0, 2-16:1, 3-18:0), lipid particle | stearoyl-CoA + diglyceride (1-18:0, 2-16:1) -> CoA + triglyceride (1-18:0, 2-16:1, 3-18:0) | lipid particle | 2.3.1.20, 2.3.1.22 | DGA1 [YOR245C] | 22345606
r_3274: TAG lipase (1-18:0, 2-16:1, 3-18:0), lipid particle | triglyceride (1-18:0, 2-16:1, 3-18:0) + H2O -> H+ + stearate + diglyceride (1-18:0, 2-16:1) | lipid particle | 3.1.1.-, 3.1.1.3 | LDH1 [YBR204C] or TGL4 [YKR089C] or TGL3 [YMR313C] or TGL5 [YOR081C] | 22345606
r_2428: diacylglycerol acyltransferase (1-18:0, 2-16:1, 3-18:1), lipid particle | oleoyl-CoA + diglyceride (1-18:0, 2-16:1) -> CoA + triglyceride (1-18:0, 2-16:1, 3-18:1) | lipid particle | 2.3.1.20, 2.3.1.22 | DGA1 [YOR245C] | 22345606
r_3275: TAG lipase (1-18:0, 2-16:1, 3-18:1), lipid particle | triglyceride (1-18:0, 2-16:1, 3-18:1) + H2O -> H+ + oleate + diglyceride (1-18:0, 2-16:1) | lipid particle | 3.1.1.-, 3.1.1.3 | LDH1 [YBR204C] or TGL4 [YKR089C] or TGL3 [YMR313C] or TGL5 [YOR081C] | 22345606
r_2405: diacylglycerol acyltransferase (1-18:0, 2-18:1, 3-16:0), lipid particle | palmitoyl-CoA + diglyceride (1-18:0, 2-18:1) -> CoA + triglyceride (1-18:0, 2-18:1, 3-16:0) | lipid particle | 2.3.1.20, 2.3.1.22 | DGA1 [YOR245C] | 22345606
r_3288: TAG lipase (1-18:0, 2-18:1, 3-16:0), lipid particle | triglyceride (1-18:0, 2-18:1, 3-16:0) + H2O -> H+ + palmitate + diglyceride (1-18:0, 2-18:1) | lipid particle | 3.1.1.-, 3.1.1.3 | LDH1 [YBR204C] or TGL4 [YKR089C] or TGL3 [YMR313C] or TGL5 [YOR081C] | 22345606
r_2413: diacylglycerol acyltransferase (1-18:0, 2-18:1, 3-16:1), lipid particle | palmitoleoyl-CoA(4-) + diglyceride (1-18:0, 2-18:1) -> CoA + triglyceride (1-18:0, 2-18:1, 3-16:1) | lipid particle | 2.3.1.20, 2.3.1.22 | DGA1 [YOR245C] | 22345606
r_3289: TAG lipase (1-18:0, 2-18:1, 3-16:1), lipid particle | triglyceride (1-18:0, 2-18:1, 3-16:1) + H2O -> H+ + palmitoleate + diglyceride (1-18:0, 2-18:1) | lipid particle | 3.1.1.-, 3.1.1.3 | LDH1 [YBR204C] or TGL4 [YKR089C] or TGL3 [YMR313C] or TGL5 [YOR081C] | 22345606
r_2421: diacylglycerol acyltransferase (1-18:0, 2-18:1, 3-18:0), lipid particle | stearoyl-CoA + diglyceride (1-18:0, 2-18:1) -> CoA + triglyceride (1-18:0, 2-18:1, 3-18:0) | lipid particle | 2.3.1.20, 2.3.1.22 | DGA1 [YOR245C] | 22345606
r_3290: TAG lipase (1-18:0, 2-18:1, 3-18:0), lipid particle | triglyceride (1-18:0, 2-18:1, 3-18:0) + H2O -> H+ + stearate + diglyceride (1-18:0, 2-18:1) | lipid particle | 3.1.1.-, 3.1.1.3 | LDH1 [YBR204C] or TGL4 [YKR089C] or TGL3 [YMR313C] or TGL5 [YOR081C] | 22345606
r_2429: diacylglycerol acyltransferase (1-18:0, 2-18:1, 3-18:1), lipid particle | oleoyl-CoA + diglyceride (1-18:0, 2-18:1) -> CoA + triglyceride (1-18:0, 2-18:1, 3-18:1) | lipid particle | 2.3.1.20, 2.3.1.22 | DGA1 [YOR245C] | 22345606
r_3291: TAG lipase (1-18:0, 2-18:1, 3-18:1), lipid particle | triglyceride (1-18:0, 2-18:1, 3-18:1) + H2O -> H+ + oleate + diglyceride (1-18:0, 2-18:1) | lipid particle | 3.1.1.-, 3.1.1.3 | LDH1 [YBR204C] or TGL4 [YKR089C] or TGL3 [YMR313C] or TGL5 [YOR081C] | 22345606
r_2406: diacylglycerol acyltransferase (1-18:1, 2-16:1, 3-16:0), lipid particle | palmitoyl-CoA + diglyceride (1-18:1, 2-16:1) -> CoA + triglyceride (1-18:1, 2-16:1, 3-16:0) | lipid particle | 2.3.1.20, 2.3.1.22 | DGA1 [YOR245C] | 22345606
r_3276: TAG lipase (1-18:1, 2-16:1, 3-16:0), lipid particle | triglyceride (1-18:1, 2-16:1, 3-16:0) + H2O -> H+ + palmitate + diglyceride (1-18:1, 2-16:1) | lipid particle | 3.1.1.-, 3.1.1.3 | LDH1 [YBR204C] or TGL4 [YKR089C] or TGL3 [YMR313C] or TGL5 [YOR081C] | 22345606
r_2414: diacylglycerol acyltransferase (1-18:1, 2-16:1, 3-16:1), lipid particle | palmitoleoyl-CoA(4-) + diglyceride (1-18:1, 2-16:1) -> CoA + triglyceride (1-18:1, 2-16:1, 3-16:1) | lipid particle | 2.3.1.20, 2.3.1.22 | DGA1 [YOR245C] | 22345606
r_3277: TAG lipase (1-18:1, 2-16:1, 3-16:1), lipid particle | triglyceride (1-18:1, 2-16:1, 3-16:1) + H2O -> H+ + palmitoleate + diglyceride (1-18:1, 2-16:1) | lipid particle | 3.1.1.-, 3.1.1.3 | LDH1 [YBR204C] or TGL4 [YKR089C] or TGL3 [YMR313C] or TGL5 [YOR081C] | 22345606
r_2422: diacylglycerol acyltransferase (1-18:1, 2-16:1, 3-18:0), lipid particle | stearoyl-CoA + diglyceride (1-18:1, 2-16:1) -> CoA + triglyceride (1-18:1, 2-16:1, 3-18:0) | lipid particle | 2.3.1.20, 2.3.1.22 | DGA1 [YOR245C] | 22345606
r_3278: TAG lipase (1-18:1, 2-16:1, 3-18:0), lipid particle | triglyceride (1-18:1, 2-16:1, 3-18:0) + H2O -> H+ + stearate + diglyceride (1-18:1, 2-16:1) | lipid particle | 3.1.1.-, 3.1.1.3 | LDH1 [YBR204C] or TGL4 [YKR089C] or TGL3 [YMR313C] or TGL5 [YOR081C] | 22345606
r_2430: diacylglycerol acyltransferase (1-18:1, 2-16:1, 3-18:1), lipid particle | oleoyl-CoA + diglyceride (1-18:1, 2-16:1) -> CoA + triglyceride (1-18:1, 2-16:1, 3-18:1) | lipid particle | 2.3.1.20, 2.3.1.22 | DGA1 [YOR245C] | 22345606
r_3279: TAG lipase (1-18:1, 2-16:1, 3-18:1), lipid particle | triglyceride (1-18:1, 2-16:1, 3-18:1) + H2O -> H+ + oleate + diglyceride (1-18:1, 2-16:1) | lipid particle | 3.1.1.-, 3.1.1.3 | LDH1 [YBR204C] or TGL4 [YKR089C] or TGL3 [YMR313C] or TGL5 [YOR081C] | 22345606
r_2407: diacylglycerol acyltransferase (1-18:1, 2-18:1, 3-16:0), lipid particle | palmitoyl-CoA + diglyceride (1-18:1, 2-18:1) -> CoA + triglyceride (1-18:1, 2-18:1, 3-16:0) | lipid particle | 2.3.1.20, 2.3.1.22 | DGA1 [YOR245C] | 22345606
r_3292: TAG lipase (1-18:1, 2-18:1, 3-16:0), lipid particle | triglyceride (1-18:1, 2-18:1, 3-16:0) + H2O -> H+ + palmitate + diglyceride (1-18:1, 2-18:1) | lipid particle | 3.1.1.-, 3.1.1.3 | LDH1 [YBR204C] or TGL4 [YKR089C] or TGL3 [YMR313C] or TGL5 [YOR081C] | 22345606
r_2415: diacylglycerol acyltransferase (1-18:1, 2-18:1, 3-16:1), lipid particle | palmitoleoyl-CoA(4-) + diglyceride (1-18:1, 2-18:1) -> CoA + triglyceride (1-18:1, 2-18:1, 3-16:1) | lipid particle | 2.3.1.20, 2.3.1.22 | DGA1 [YOR245C] | 22345606
r_3293: TAG lipase (1-18:1, 2-18:1, 3-16:1), lipid particle | triglyceride (1-18:1, 2-18:1, 3-16:1) + H2O -> H+ + palmitoleate + diglyceride (1-18:1, 2-18:1) | lipid particle | 3.1.1.-, 3.1.1.3 | LDH1 [YBR204C] or TGL4 [YKR089C] or TGL3 [YMR313C] or TGL5 [YOR081C] | 22345606
r_2423: diacylglycerol acyltransferase (1-18:1, 2-18:1, 3-18:0), lipid particle | stearoyl-CoA + diglyceride (1-18:1, 2-18:1) -> CoA + triglyceride (1-18:1, 2-18:1, 3-18:0) | lipid particle | 2.3.1.20, 2.3.1.22 | DGA1 [YOR245C] | 22345606
r_3294: TAG lipase (1-18:1, 2-18:1, 3-18:0), lipid particle | triglyceride (1-18:1, 2-18:1, 3-18:0) + H2O -> H+ + stearate + diglyceride (1-18:1, 2-18:1) | lipid particle | 3.1.1.-, 3.1.1.3 | LDH1 [YBR204C] or TGL4 [YKR089C] or TGL3 [YMR313C] or TGL5 [YOR081C] | 22345606
r_2431: diacylglycerol acyltransferase (1-18:1, 2-18:1, 3-18:1), lipid particle | oleoyl-CoA + diglyceride (1-18:1, 2-18:1) -> CoA + triglyceride (1-18:1, 2-18:1, 3-18:1) | lipid particle | 2.3.1.20, 2.3.1.22 | DGA1 [YOR245C] | 22345606
r_3295: TAG lipase (1-18:1, 2-18:1, 3-18:1), lipid particle | triglyceride (1-18:1, 2-18:1, 3-18:1) + H2O -> H+ + oleate + diglyceride (1-18:1, 2-18:1) | lipid particle | 3.1.1.-, 3.1.1.3 | LDH1 [YBR204C] or TGL4 [YKR089C] or TGL3 [YMR313C] or TGL5 [YOR081C] | 22345606
r_3224: DGPP phosphatase (1-16:0, 2-16:1), vacuolar membrane | H2O + 1,2-diacylglycerol 3-diphosphate (1-16:0, 2-16:1) -> phosphatidate (1-16:0, 2-16:1) + phosphate + 2 H+ | vacuolar membrane | 3.1.3.4, 3.1.3.81 | DPP1 [YDR284C] | 22345606
r_3340: PA kinase (1-16:0, 2-16:1), vacuolar membrane | phosphatidate (1-16:0, 2-16:1) + H+ + ATP <-> ADP + 1,2-diacylglycerol 3-diphosphate (1-16:0, 2-16:1) | vacuolar membrane | - | - | -
r_3225: DGPP phosphatase (1-16:1, 2-16:1), vacuolar membrane | H2O + 1,2-diacylglycerol 3-diphosphate (1-16:1, 2-16:1) -> phosphate + phosphatidate (1-16:1, 2-16:1) + 2 H+ | vacuolar membrane | 3.1.3.4, 3.1.3.81 | DPP1 [YDR284C] | 22345606
r_3341: PA kinase (1-16:1, 2-16:1), vacuolar membrane | phosphatidate (1-16:1, 2-16:1) + H+ + ATP <-> ADP + 1,2-diacylglycerol 3-diphosphate (1-16:1, 2-16:1) | vacuolar membrane | - | - | -
r_3226: DGPP phosphatase (1-18:0, 2-16:1), vacuolar membrane | H2O + 1,2-diacylglycerol 3-diphosphate (1-18:0, 2-16:1) -> phosphate + phosphatidate (1-18:0, 2-16:1) + 2 H+ | vacuolar membrane | 3.1.3.4, 3.1.3.81 | DPP1 [YDR284C] | 22345606
r_3342: PA kinase (1-18:0, 2-16:1), vacuolar membrane | phosphatidate (1-18:0, 2-16:1) + H+ + ATP <-> ADP + 1,2-diacylglycerol 3-diphosphate (1-18:0, 2-16:1) | vacuolar membrane | - | - | -
r_3227: DGPP phosphatase (1-18:1, 2-16:1), vacuolar membrane | H2O + 1,2-diacylglycerol 3-diphosphate (1-18:1, 2-16:1) -> phosphate + phosphatidate (1-18:1, 2-16:1) + 2 H+ | vacuolar membrane | 3.1.3.4, 3.1.3.81 | DPP1 [YDR284C] | 22345606
r_3343: PA kinase (1-18:1, 2-16:1), vacuolar membrane | phosphatidate (1-18:1, 2-16:1) + H+ + ATP <-> ADP + 1,2-diacylglycerol 3-diphosphate (1-18:1, 2-16:1) | vacuolar membrane | - | - | -
r_3228: DGPP phosphatase (1-16:0, 2-18:1), vacuolar membrane | H2O + 1,2-diacylglycerol 3-diphosphate (1-16:0, 2-18:1) -> phosphate + phosphatidate (1-16:0, 2-18:1) + 2 H+ | vacuolar membrane | 3.1.3.4, 3.1.3.81 | DPP1 [YDR284C] | 22345606
r_3344: PA kinase (1-16:0, 2-18:1), vacuolar membrane | phosphatidate (1-16:0, 2-18:1) + H+ + ATP <-> ADP + 1,2-diacylglycerol 3-diphosphate (1-16:0, 2-18:1) | vacuolar membrane | - | - | -
r_3229: DGPP phosphatase (1-16:1, 2-18:1), vacuolar membrane | H2O + 1,2-diacylglycerol 3-diphosphate (1-16:1, 2-18:1) -> phosphate + phosphatidate (1-16:1, 2-18:1) + 2 H+ | vacuolar membrane | 3.1.3.4, 3.1.3.81 | DPP1 [YDR284C] | 22345606
r_3345: PA kinase (1-16:1, 2-18:1), vacuolar membrane | phosphatidate (1-16:1, 2-18:1) + H+ + ATP <-> ADP + 1,2-diacylglycerol 3-diphosphate (1-16:1, 2-18:1) | vacuolar membrane | - | - | -
r_3230: DGPP phosphatase (1-18:0, 2-18:1), vacuolar membrane | H2O + 1,2-diacylglycerol 3-diphosphate (1-18:0, 2-18:1) -> phosphate + phosphatidate (1-18:0, 2-18:1) + 2 H+ | vacuolar membrane | 3.1.3.4, 3.1.3.81 | DPP1 [YDR284C] | 22345606
r_3346: PA kinase (1-18:0, 2-18:1), vacuolar membrane | phosphatidate (1-18:0, 2-18:1) + H+ + ATP <-> ADP + 1,2-diacylglycerol 3-diphosphate (1-18:0, 2-18:1) | vacuolar membrane | - | - | -
r_3231: DGPP phosphatase (1-18:1, 2-18:1), vacuolar membrane | H2O + 1,2-diacylglycerol 3-diphosphate (1-18:1, 2-18:1) -> phosphate + phosphatidate (1-18:1, 2-18:1) + 2 H+ | vacuolar membrane | 3.1.3.4, 3.1.3.81 | DPP1 [YDR284C] | 22345606
r_3347: PA kinase (1-18:1, 2-18:1), vacuolar membrane | phosphatidate (1-18:1, 2-18:1) + H+ + ATP <-> ADP + 1,2-diacylglycerol 3-diphosphate (1-18:1, 2-18:1) | vacuolar membrane | - | - | -